644_or_mb1_mdr_rdr_dp_mb2_lib_bz_fix (JorgeAEP/JorgeEspejel_MasterThesis): Anaplerotic Reactions
Organism: an organism or community that the file does not name
8 reactions and 9 genes.
The model file names no subsystems; reactions are grouped by the subsystem or pathway that their identifiers have in BiGG, VMH, KEGG or MetaCyc, so a group may be only a fragment of its pathway.

1. Isocitrate lyase (ICL), EC 4.1.3.1
   Isocitrate => Glyoxylate + Succinate  (cytosol)
   Genes: JMCDPC_03462

2. Malate synthase (MALS), EC 2.3.3.9
   Acetyl-CoA + Glyoxylate + H2O => CoA + H+ + L-Malate  (cytosol)
   Genes: JMCDPC_04956

3. Malic enzyme (NAD) (ME1), EC 1.1.1.38, 1.1.1.39
   L-Malate + NAD+ => CO2 + NADH + Pyruvate  (cytosol)
   Genes: JMCDPC_00307

4. Malic enzyme (NADP) (ME2), EC 1.1.1.40
   L-Malate + NADP+ => CO2 + NADPH + Pyruvate  (cytosol)
   Genes: JMCDPC_00307 or JMCDPC_01557

5. Inorganic diphosphatase (PPA), EC 3.6.1.1
   H2O + Diphosphate => H+ + 2 Phosphate  (cytosol)
   Genes: JMCDPC_02276 or JMCDPC_02392 or JMCDPC_02439

6. Inorganic triphosphatase (PPA2), EC 3.6.1.25
   H2O + Inorganic triphosphate => H+ + Phosphate + Diphosphate  (cytosol)
   Genes: JMCDPC_02276 or JMCDPC_02392

7. Phosphoenolpyruvate carboxylase (PPC), EC 4.1.1.31
   CO2 + H2O + Phosphoenolpyruvate => H+ + Oxaloacetate + Phosphate  (cytosol)
   Genes: JMCDPC_01858

8. Phosphoenolpyruvate carboxykinase (PPCK), EC 4.1.1.49
   ATP + Oxaloacetate => ADP + CO2 + Phosphoenolpyruvate  (cytosol)
   Genes: JMCDPC_00551

Genes: JMCDPC_03462, JMCDPC_04956, JMCDPC_00307, JMCDPC_01557, JMCDPC_02276, JMCDPC_02392, JMCDPC_02439, JMCDPC_01858, JMCDPC_00551